A KEGG organism pathway
Organism: Ornithobacterium rhinotracheale ORT-UMN 88 (Prokaryotes > Bacteria > Bacteroidota > Ornithobacterium)
The steps and any description are KEGG's general ones. This genome's genes are matched to them by orthology.

## Reactions
- Propanoyl phosphate <=> Propanoyl-CoA. Propanoyl-CoA + Orthophosphate <=> Propanoyl phosphate + CoA (R00921, EC 2.3.1.8). Catalysed by phosphate acetyltransferase: Q785_11610.
- Enzyme N6-(dihydrolipoyl)lysine => Enzyme N6-(lipoyl)lysine. Enzyme N6-(dihydrolipoyl)lysine + NAD+ <=> Enzyme N6-(lipoyl)lysine + NADH + H+ (R07618, EC 1.8.1.4). Catalysed by dihydrolipoyl dehydrogenase: Q785_09430, Q785_07150.
- Propanoate <=> Propanoyl phosphate. ATP + Propanoate <=> ADP + Propanoyl phosphate (R01353, EC 2.7.2.1). Catalysed by acetate kinase: Q785_11605.
- Acetyl-CoA => Malonyl-CoA. ATP + Acetyl-CoA + HCO3- <=> ADP + Orthophosphate + Malonyl-CoA (R00742, EC 6.4.1.2). Catalysed by acetyl-CoA carboxylase, biotin carboxylase subunit: Q785_03075; acetyl-CoA carboxylase carboxyl transferase subunit alpha: Q785_00210; acetyl-CoA carboxylase carboxyl transferase subunit beta: Q785_03870; acetyl-CoA carboxylase biotin carboxyl carrier protein: Q785_03080.
- Succinate <=> Succinyl-CoA. ATP + Succinate + CoA <=> ADP + Orthophosphate + Succinyl-CoA (R00405, EC 6.2.1.5). Catalysed by succinyl-CoA synthetase alpha subunit: Q785_04220; succinyl-CoA synthetase beta subunit: sucC (Q785_06670).
- Glycerone phosphate => Methylglyoxal. Glycerone phosphate <=> Methylglyoxal + Orthophosphate (R01016, EC 4.2.3.3). Catalysed by methylglyoxal synthase: Q785_00380.

Name of this pathway: Propanoate metabolism - Ornithobacterium rhinotracheale ORT-UMN 88
KEGG pathway ori00640
Class: Metabolism > Carbohydrate metabolism
